One subsystem of KBase model GCF_000020905.1, a genome-scale metabolic model of Desulfurococcus amylolyticus 1221n: 7 reactions and 5 genes.
The model file names no subsystems; reactions are grouped by the subsystem or pathway that their identifiers have in BiGG, VMH, KEGG or MetaCyc, so a group may be only a fragment of its pathway.

1. Acetyl-CoA:D-glucosamine-1-phosphate N-acetyltransferase, EC 2.3.1.157
   Acetyl-CoA + D-Glucosamine1-phosphate -> CoA + H+ + N-Acetyl-D-glucosamine1-phosphate  (cytosol)
   Genes: glmU

2. UTP:N-acetyl-alpha-D-glucosamine-1-phosphate uridylyltransferase, EC 2.7.7.23
   UTP + N-Acetyl-D-glucosamine1-phosphate <-> PPi + UDP-N-acetylglucosamine  (cytosol)
   Genes: glmU

3. UDP-N-acetyl-D-glucosamine 4-epimerase, EC 5.1.3.2, 5.1.3.7
   UDP-N-acetylglucosamine <-> UDP-N-acetyl-D-galactosamine  (cytosol)
   Genes: DKAM_RS01245 and DKAM_RS05285

4. Phosphoenolpyruvate:UDP-N-acetyl-D-glucosamine 1-carboxyvinyl-transferase, EC 2.5.1.7
   UDP-N-acetylglucosamine + Phosphoenolpyruvate -> Phosphate + UDP-N-acetylglucosamine enolpyruvate  (cytosol)

5. UDP-N-acetylmuramate:NADP+ oxidoreductase, EC 1.1.1.158, 1.3.1.98
   NADPH + H+ + UDP-N-acetylglucosamine enolpyruvate -> NADP + UDP-MurNAc  (cytosol)

6. UDP-N-acetyl-D-glucosamine 2-epimerase, EC 5.1.3.14
   UDP-N-acetylglucosamine -> UDP-N-acetyl-D-mannosamine  (cytosol)

7. D-Glucosamine 1-phosphate 1,6-phosphomutase, EC 5.4.2.10
   D-Glucosamine1-phosphate <-> D-Glucosamine phosphate  (cytosol)
   Genes: glmM and DKAM_RS00570

Subsystem: Amino sugar and nucleotide sugar metabolism